One subsystem of iJN1462 (nk17111025-hub/ATCC23270-GEM), a genome-scale metabolic model of Pseudomonas putida KT2440: 278 reactions and 221 genes (part 1 of 2).
The model file names no subsystems; reactions are grouped by the subsystem or pathway that their identifiers have in BiGG, VMH, KEGG or MetaCyc, so a group may be only a fragment of its pathway.

- 2 5 diketo D gluconate [periplasm] + H [periplasm] ⇌ 2 5 diketo D gluconate [cytosol] + H [cytosol]. 2 5 diketo D gluconate transport via proton symport reversible periplasm, no gene assigned.
- 2 Acyl sn glycero 3 phosphoethanolamine n C160 [periplasm] → 2 Acyl sn glycero 3 phosphoethanolamine n C160 [cytosol]. 2 Acyl sn glycero 3 phosphoethanolamine n C160 transporter via facilitated diffusion periplasm, encoded by PP_1700.
- 2 Acyl sn glycero 3 phosphoethanolamine n C161 [periplasm] → 2 Acyl sn glycero 3 phosphoethanolamine n C161 [cytosol]. 2 Acyl sn glycero 3 phosphoethanolamine n C161 transporter via facilitated diffusion periplasm, encoded by PP_1700.
- 2 Acyl sn glycero 3 phosphoethanolamine n C180 [periplasm] → 2 Acyl sn glycero 3 phosphoethanolamine n C180 [cytosol]. 2 Acyl sn glycero 3 phosphoethanolamine n C180 transporter via facilitated diffusion periplasm, encoded by PP_1700.
- 2 Acyl sn glycero 3 phosphoethanolamine n C181 [periplasm] → 2 Acyl sn glycero 3 phosphoethanolamine n C181 [cytosol]. 2 Acyl sn glycero 3 phosphoethanolamine n C181 transporter via facilitated diffusion periplasm, encoded by PP_1700.
- 2 Acyl sn glycero 3 phosphoglycerol n C160 [periplasm] → 2 Acyl sn glycero 3 phosphoglycerol n C160 [cytosol]. 2 Acyl sn glycero 3 phosphoglycerol n C160 transporter via facilitated diffusion periplasm, encoded by PP_1700.
- 2 Acyl sn glycero 3 phosphoglycerol n C161 [periplasm] → 2 Acyl sn glycero 3 phosphoglycerol n C161 [cytosol]. 2 Acyl sn glycero 3 phosphoglycerol n C161 transporter via facilitated diffusion periplasm, encoded by PP_1700.
- 2 Acyl sn glycero 3 phosphoglycerol n C180 [periplasm] → 2 Acyl sn glycero 3 phosphoglycerol n C180 [cytosol]. 2 Acyl sn glycero 3 phosphoglycerol n C180 transporter via facilitated diffusion periplasm, encoded by PP_1700.
- 2 Acyl sn glycero 3 phosphoglycerol n C181 [periplasm] → 2 Acyl sn glycero 3 phosphoglycerol n C181 [cytosol]. 2 Acyl sn glycero 3 phosphoglycerol n C181 transporter via facilitated diffusion periplasm, encoded by PP_1700.
- 2 Dehydro D gluconate [periplasm] + H [periplasm] → 2 Dehydro D gluconate [cytosol] + H [cytosol]. 2 ketogluconate transporter, encoded by kguT.
- 3 4 Dihydroxy trans cinnamate [periplasm] ⇌ 3 4 Dihydroxy trans cinnamate [cytosol]. DHCINM transport via diffusion periplasm, no gene assigned.
- 3 4 DihydroxyL phenylalanine [periplasm] + H [periplasm] → 3 4 DihydroxyL phenylalanine [cytosol] + H [cytosol]. 3 4 Dihydroxy L phenylalanine transport, no gene assigned.
- 3 Methylbutanoic acid [periplasm] + H [periplasm] → 3 Methylbutanoic acid [cytosol] + H [cytosol]. HIsovalerate symport periplasm, no gene assigned.
- 6_Hydroxynicotinate [periplasm] + H [periplasm] ⇌ 6_Hydroxynicotinate [cytosol] + H [cytosol]. 6 Hydroxy Nicotinic acid transport via proton symport periplasm, encoded by nicT.
- 4_Aminobutanoate [periplasm] + H [periplasm] → 4_Aminobutanoate [cytosol] + H [cytosol]. 4 aminobutyrate transport in via proton symport periplasm, encoded by gabP-IV or gabP-II or gabP-III or gabP-V.
- Acetoacetate [periplasm] + H [periplasm] ⇌ Acetoacetate [cytosol] + H [cytosol]. acetoacetate transport via proton symport periplasm, encoded by PP_3124.
- Acetaldehyde [periplasm] ⇌ Acetaldehyde [cytosol]. acetaldehyde reversible transport periplasm, no gene assigned.
- cis_Aconitate [periplasm] + Sodium [periplasm] → cis_Aconitate [cytosol] + Sodium [cytosol]. citrate transport via sodium symport periplasm, encoded by PP_1416 and PP_1417 and PP_1418.
- O AcetylL serine [cytosol] → O AcetylL serine [periplasm]. O Acetyl L serine export via facilitated transport, encoded by eamA.
- R Acetoin [periplasm] + H [periplasm] → R Acetoin [cytosol] + H [cytosol]. R acetoin transport via proton symport periplasm, no gene assigned.
- Acetate [periplasm] + H [periplasm] ⇌ Acetate [cytosol] + H [cytosol]. acetate reversible transport via proton symport periplasm, no gene assigned.
- Acetate [periplasm] + Sodium [periplasm] → Acetate [cytosol] + Sodium [cytosol]. NaAcetate symport periplasm, encoded by actP-I.
- Acetate [periplasm] + 2 H [periplasm] → Acetate [cytosol] + 2 H [cytosol]. acetate transport in via proton symport, encoded by dctA-I.
- Adenine [periplasm] + H [periplasm] ⇌ Adenine [cytosol] + H [cytosol]. adenine transport via proton symport reversible periplasm, encoded by purP.
- Adenosylcobalamin [periplasm] + ATP [cytosol] + H2O [cytosol] → Adenosylcobalamin [cytosol] + ADP [cytosol] + H [cytosol] + Phosphate [cytosol]. Adenosylcobalamin transport via ABC system periplasm, encoded by (PP_0524 and hmuV and PP_4688) or (PP_0524 and PP_2417 and PP_2416).
- 2 Aminoethyl phosphonate [periplasm] + ATP [cytosol] + H2O [cytosol] → 2 Aminoethyl phosphonate [cytosol] + ADP [cytosol] + H [cytosol] + Phosphate [cytosol]. 2 aminoethylphosphonate ABC transport periplasm, encoded by (phnC and ptxB and phnE and ptxC) or (PP_5135 and fbpC and PP_5136).
- silver [periplasm] → silver [cytosol]. copper transport in via permease no H, no gene assigned.
- 2_Oxoglutarate [periplasm] + H [periplasm] ⇌ 2_Oxoglutarate [cytosol] + H [cytosol]. 2 oxoglutarate reversible transport via symport periplasm, encoded by kgtP.
- D Alanyl D alanine [periplasm] + ATP [cytosol] + H2O [cytosol] → ADP [cytosol] + D Alanyl D alanine [cytosol] + H [cytosol] + Phosphate [cytosol]. D alanyl D alanine DalaDala transport via ABC system periplasm, encoded by (dppA-I or dppA-II or dppA-III) and dppB and dppC and dppD and dppF.
- L_Alanine [periplasm] + ATP [cytosol] + H2O [cytosol] → ADP [cytosol] + L_Alanine [cytosol] + H [cytosol] + Phosphate [cytosol]. L alanine transport via ABC system periplasm, encoded by livF-I and livG and livM and livH and livK.
- L_Alanine [periplasm] + H [periplasm] → L_Alanine [cytosol] + H [cytosol]. L alanine transport in via proton symport periplasm, encoded by cycA.
- L_Alanine [periplasm] + Sodium [periplasm] → L_Alanine [cytosol] + Sodium [cytosol]. L alanine transport in via sodium symport periplasm, encoded by PP_0496.
- Allantoin [periplasm] + H [periplasm] ⇌ Allantoin [cytosol] + H [cytosol]. allantoin transport in via proton symport periplasm, encoded by PP_4309.
- Ampicillin [periplasm] → Ampicillin [cytosol]. Ampicilin transport periplasm, no gene assigned.
- Aerobactin [periplasm] + ATP [cytosol] + H2O [cytosol] → ADP [cytosol] + Aerobactin [cytosol] + H [cytosol] + Phosphate [cytosol]. aerobactin transport via ABC system periplasm, encoded by (PP_2417 and PP_2416 and PP_2418) or ((PP_2593 or fatD) and PP_2592 and fatB).
- L_Arabinose [cytosol] + H [periplasm] → L_Arabinose [periplasm] + H [cytosol]. L arabinose transport via proton antiport periplasm, encoded by sotB.
- L_Arginine [periplasm] + ATP [cytosol] + H2O [cytosol] → ADP [cytosol] + L_Arginine [cytosol] + H [cytosol] + Phosphate [cytosol]. L arginine transport via ABC system periplasm (EC 3.6.3.21), encoded by (hisP and hisM and hisQ and argT) or (yhdW and yhdY and yhdZ and yhdX).
- L_Arginine [periplasm] + Ornithine [cytosol] ⇌ L_Arginine [cytosol] + Ornithine [periplasm]. arginineornithine antiporter periplasm, encoded by arcD-I or arcD-II.
- ATP [cytosol] + H2O [cytosol] + Ornithine [periplasm] → ADP [cytosol] + H [cytosol] + Ornithine [cytosol] + Phosphate [cytosol]. ornithine transport via ABC system periplasm (EC 3.6.3.21), encoded by (hisP and hisM and hisQ and argT) or (PP_0280 and PP_0281 and artJ and aotP).
- L_Arginine [periplasm] + H [periplasm] → L_Arginine [cytosol] + H [cytosol]. L lysine transport in via proton symport periplasm, encoded by rocE.
- arsenate [periplasm] + H [periplasm] → arsenate [cytosol] + H [cytosol]. arsenate ireversible transport via symport periplasm, encoded by pitB or PP_4103.
- L_Aspartate [periplasm] + ATP [cytosol] + H2O [cytosol] → ADP [cytosol] + L_Aspartate [cytosol] + H [cytosol] + Phosphate [cytosol]. L aspartate transport via ABC system periplasm (EC 3.6.3.21), encoded by (yhdW and yhdY and yhdZ and yhdX) or (gltI and gltJ and gltL and gltK).
- L_Aspartate [periplasm] + H [periplasm] → L_Aspartate [cytosol] + H [cytosol]. L aspartate transport in via proton symport periplasm, encoded by gltP.
- beta_Alanine [periplasm] + H [periplasm] → beta_Alanine [cytosol] + H [cytosol]. beta alanine transport in via proton symport periplasm, encoded by cycA or gabP-I.
- R 3 Hydroxybutanoate [periplasm] + H [periplasm] → R 3 Hydroxybutanoate [cytosol] + H [cytosol]. R 3 Hydroxybutanoate transport via H symport, encoded by bhbP.
- R 3 Hydroxybutanoate [periplasm] ⇌ R 3 Hydroxybutanoate [cytosol]. R 3 Hydroxy acid transport diffusion C40 periplasm, no gene assigned.
- Biliverdin [periplasm] ⇌ Biliverdin [cytosol]. biliverdin transport via diffusion periplasm to cytoplasm, no gene assigned.
- RR 2 3 Butanediol [periplasm] ⇌ RR 2 3 Butanediol [cytosol]. butanediol pasive diffusion, no gene assigned.
- Biotin [periplasm] + H [periplasm] → Biotin [cytosol] + H [cytosol]. Biotin transport via proton symport periplasm, no gene assigned.
- ATP [cytosol] + butanesulfonate [periplasm] + H2O [cytosol] → ADP [cytosol] + butanesulfonate [cytosol] + H [cytosol] + Phosphate [cytosol]. butanesulfonate transport via ABC system periplasm, encoded by (ssuA and ssuB and ssuC) or (tauA and tauB-II and tauC).
- Benzoate [periplasm] + H [periplasm] ⇌ Benzoate [cytosol] + H [cytosol]. Benzoate proton symport periplasm, encoded by benK.
- Benzoate [periplasm] + 2 H [periplasm] → Benzoate [cytosol] + 2 H [cytosol]. benzoate transport in via proton symport 2H, encoded by dctA-I.
- Catechol [periplasm] ⇌ Catechol [cytosol]. catechol transport via diffusion periplasm, no gene assigned.
- ATP [cytosol] + Cobinamide [periplasm] + H2O [cytosol] → ADP [cytosol] + Cobinamide [cytosol] + H [cytosol] + Phosphate [cytosol]. Cobinamide transport via ABC system uptake periplasm (EC 3.6.3.33), encoded by (PP_0524 and hmuV and PP_4688) or (PP_0524 and PP_2417 and PP_2416).
- ATP [cytosol] + Cob I alamin [periplasm] + H2O [cytosol] → ADP [cytosol] + Cob I alamin [cytosol] + H [cytosol] + Phosphate [cytosol]. Cob 1 alamin transport via ABC system periplasm (EC 3.6.3.33), encoded by (PP_0524 and hmuV and PP_4688) or (PP_0524 and PP_2417 and PP_2416).
- Cadmium [cytosol] + H [periplasm] + potassium [periplasm] → Cadmium [periplasm] + H [cytosol] + potassium [cytosol]. cadmium Cd2 transport out via proton antiport periplasm, encoded by PP_0026.
- ATP [cytosol] + Cys_Gly [periplasm] + H2O [cytosol] → ADP [cytosol] + Cys_Gly [cytosol] + H [cytosol] + Phosphate [cytosol]. L Cysteinylglycine Cys Gly transport via ABC system periplasm, encoded by (dppA-I or dppA-II or dppA-III) and dppB and dppC and dppD and dppF.
- ATP [cytosol] + Choline [periplasm] + H2O [cytosol] → ADP [cytosol] + Choline [cytosol] + H [cytosol] + Phosphate [cytosol]. choline transport via ABC system periplasm, encoded by (yehX and (yehW or PP_0871) and PP_0870) or (cbcV and cbcW and cbcX).
- Choline [periplasm] + Sodium [periplasm] → Choline [cytosol] + Sodium [cytosol]. choline sodium cotransport, encoded by betT-I or betT-II or betT-III or PP_5374.
- chorismate [periplasm] + H [periplasm] ⇌ chorismate [cytosol] + H [cytosol]. Chorismate reversible transport via proton symport periplasm, no gene assigned.
- trans_Cinnamate [cytosol] ⇌ trans_Cinnamate [periplasm]. Cinnamic acid transport diffusion periplasm, no gene assigned.
- Citrate [periplasm] + Sodium [periplasm] → Citrate [cytosol] + Sodium [cytosol]. citrate transport via sodium symport periplasm, encoded by PP_1416 and PP_1417 and PP_1418.
- Citrate [periplasm] + H [periplasm] ⇌ Citrate [cytosol] + H [cytosol]. citrate transport in via proton symport, encoded by PP_2703 or yraO or citN.
- Chloramphenicol [periplasm] → Chloramphenicol [cytosol]. Chloramphenicol transport via diffusion periplasm to cytosol, no gene assigned.
- CO2 [periplasm] ⇌ CO2 [cytosol]. CO2 transporter via diffusion periplasm, encoded by PP_s0001.
- Co2 [cytosol] + H [periplasm] + potassium [periplasm] → Co2 [periplasm] + H [cytosol] + potassium [cytosol]. cobalt transport out via proton antiporter periplasm, encoded by PP_0026.
- Coniferol [periplasm] ⇌ Coniferol [cytosol]. conyferyl alcohol transport via diffusion periplasm, no gene assigned.
- Creatine [periplasm] + H [periplasm] ⇌ Creatine [cytosol] + H [cytosol]. Creatine transport via proton symport reversible periplasm, encoded by PP_3666.
- ATP [cytosol] + L_Carnitine [periplasm] + H2O [cytosol] → ADP [cytosol] + L_Carnitine [cytosol] + H [cytosol] + Phosphate [cytosol]. L carnitine transport via ABC system periplasm, encoded by (yehX and (yehW or PP_0871) and PP_0870) or (caiX and cbcV and cbcW).
- chromite [periplasm] → chromite [cytosol]. chromite transport periplasm to cytoplasm, no gene assigned.
- Creatinine [periplasm] + H [periplasm] ⇌ Creatinine [cytosol] + H [cytosol]. Cretinine transport via proton symport reversible periplasm, no gene assigned.
- Cytosine [periplasm] + H [periplasm] → Cytosine [cytosol] + H [cytosol]. cytosine transport in via proton symport periplasm, encoded by codB.
- Hydrogen_cyanide [periplasm] + H [periplasm] → Hydrogen_cyanide [cytosol] + H [cytosol]. Cyanate transport via proton symport periplasm, encoded by PP_3751 or PP_0970.
- ATP [cytosol] + D_Cysteine [periplasm] + H2O [cytosol] → ADP [cytosol] + D_Cysteine [cytosol] + H [cytosol] + Phosphate [cytosol]. D cysteine uptake via ABC system periplasm, no gene assigned.
- D_Alanine [periplasm] + ATP [cytosol] + H2O [cytosol] → ADP [cytosol] + D_Alanine [cytosol] + H [cytosol] + Phosphate [cytosol]. D alanine transport via ABC system periplasm, encoded by livF-II and braF and braD and PP_4867 and braE.
- D_Alanine [periplasm] + H [periplasm] → D_Alanine [cytosol] + H [cytosol]. D alanine transport in via proton symport periplasm, encoded by cycA.
- meso 2 6 Diaminoheptanedioate [periplasm] + ATP [cytosol] + H2O [cytosol] → meso 2 6 Diaminoheptanedioate [cytosol] + ADP [cytosol] + H [cytosol] + Phosphate [cytosol]. M diaminopimelic acid ABC transport periplasm, no gene assigned.
- Dopamine [periplasm] ⇌ Dopamine [cytosol]. DOPA transport periplasm, no gene assigned.
- H [periplasm] + D_Phenylalanine [periplasm] ⇌ H [cytosol] + D_Phenylalanine [cytosol]. D phenylalanine reversible transport via proton symport periplasm, no gene assigned.
- H [periplasm] + D_Serine [periplasm] → H [cytosol] + D_Serine [cytosol]. D serine transport in via proton symport periplasm, encoded by cycA.
- H [periplasm] + D_Tyrosine [periplasm] ⇌ H [cytosol] + D_Tyrosine [cytosol]. D tyrosine reversible transport via proton symport periplasm, no gene assigned.
- H [periplasm] + D_Lactate [periplasm] ⇌ H [cytosol] + D_Lactate [cytosol]. D lactate transport via proton symport periplasm, encoded by lldP.
- Ethanolamine [periplasm] + H [periplasm] → Ethanolamine [cytosol] + H [cytosol]. ethanolamine transport in via proton symport, encoded by PP_0544.
- ATP [cytosol] + ethanesulfonate [periplasm] + H2O [cytosol] → ADP [cytosol] + ethanesulfonate [cytosol] + H [cytosol] + Phosphate [cytosol]. ethanesulfonate transport via ABC system periplasm, encoded by (tauA and tauB-II and tauC) or (ssuA and ssuB and ssuC).
- Ethanol [periplasm] ⇌ Ethanol [cytosol]. ethanol reversible transport via diffusion periplasm, encoded by PP_s0001.
- ATP [cytosol] + Coenzyme_A [cytosol] + H [periplasm] + Pentanoate [periplasm] → AMP [cytosol] + H [cytosol] + Diphosphate [cytosol] + Pentanoyl_CoA [cytosol]. fatty acid CoA ligase pentanoate valerate transport via vectoral Co A coupling, encoded by PP_2213 or (fadD-I or fadD-II).
- Formaldehyde [periplasm] ⇌ Formaldehyde [cytosol]. formaldehyde transport via diffusion periplasm, no gene assigned.
- ATP [cytosol] + ferribactin Pputida KT2440 specific [cytosol] + H2O [cytosol] → ADP [cytosol] + ferribactin Pputida KT2440 specific [periplasm] + H [cytosol] + Phosphate [cytosol]. Ferribactin ABC system cytoplasm to periplasm, encoded by pvdE.
- Enterochelin [cytosol] + H [periplasm] → Enterochelin [periplasm] + H [cytosol]. enterochelin transport secretion, no gene assigned.
- Ferulate [periplasm] ⇌ Ferulate [cytosol]. ferulate transport via diffusion periplasm, no gene assigned.
- Formate [periplasm] + H [periplasm] → Formate [cytosol] + H [cytosol]. formate transport via proton symport uptake only periplasm, encoded by yfdC.
- D_Fructose [periplasm] + Phosphoenolpyruvate [cytosol] → D Fructose 1 phosphate [cytosol] + Pyruvate [cytosol]. D fructose transport via PEPPyr PTS periplasm, encoded by fruA and fruB.
- H [periplasm] + Pyruvate [periplasm] ⇌ H [cytosol] + Pyruvate [cytosol]. pyruvate reversible transport via proton symport periplasm, no gene assigned.
- Fumarate [periplasm] + 2 H [periplasm] → Fumarate [cytosol] + 2 H [cytosol]. Fumarate transport via proton symport 2 H periplasm, encoded by dctA-I.
- ATP [cytosol] + sn Glycero 3 phosphoethanolamine [periplasm] + H2O [cytosol] → ADP [cytosol] + sn Glycero 3 phosphoethanolamine [cytosol] + H [cytosol] + Phosphate [cytosol]. sn glycerol 3 phosphoethanolamine transport via ABC system periplasm, no gene assigned.
- ATP [cytosol] + Glycerophosphoglycerol [periplasm] + H2O [cytosol] → ADP [cytosol] + Glycerophosphoglycerol [cytosol] + H [cytosol] + Phosphate [cytosol]. sn glycerol 3 phosphoglycerol transport via ABC system periplasm, no gene assigned.
- D_Galactarate [periplasm] + H [periplasm] ⇌ D_Galactarate [cytosol] + H [cytosol]. D galactarte transport via proton symport reversible periplasm, encoded by gudP or PP_4758 or PP_1710.
- D_Galacturonate [periplasm] + H [periplasm] ⇌ D_Galacturonate [cytosol] + H [cytosol]. D galacturonate transport via proton symport reversible periplasm, encoded by PP_1167 and dctP and PP_1168.
- Gallic_acid [periplasm] + H [periplasm] ⇌ Gallic_acid [cytosol] + H [cytosol]. GAproton symport transport, encoded by PP_2519.
- ATP [cytosol] + Glycolaldehyde [periplasm] + H2O [cytosol] → ADP [cytosol] + Glycolaldehyde [cytosol] + H [cytosol] + Phosphate [cytosol]. Glycaldehyde transport via ABC system periplasm, encoded by PP_2673 and PP_2676.
- D_Gluconate [periplasm] + H [periplasm] ⇌ D_Gluconate [cytosol] + H [cytosol]. D gluconate transport via proton symport reversible periplasm, encoded by gntT or PP_0652.
- D_Glucarate [periplasm] + H [periplasm] ⇌ D_Glucarate [cytosol] + H [cytosol]. D glucarate transport via proton symport reversible periplasm, encoded by gudP or PP_4758 or PP_1710.
- D_Glucuronate [periplasm] + H [periplasm] ⇌ D_Glucuronate [cytosol] + H [cytosol]. D glucuronate transport via proton symport reversible periplasm, encoded by PP_1167 and dctP and PP_1168.
- ATP [cytosol] + D_Glucose [periplasm] + H2O [cytosol] → ADP [cytosol] + D_Glucose [cytosol] + H [cytosol] + Phosphate [cytosol]. D glucose transport via ABC system periplasm (EC 3.6.3.17), encoded by gtsA and gtsB and gtsC and gtsD.
- Glutarate [periplasm] + H [periplasm] ⇌ Glutarate [cytosol] + H [cytosol]. Glutarate reversible transport via symport periplasm, encoded by kgtP.
- ATP [cytosol] + L_Glutamate [periplasm] + H2O [cytosol] → ADP [cytosol] + L_Glutamate [cytosol] + H [cytosol] + Phosphate [cytosol]. L glutamate transport via ABC system periplasm (EC 3.6.3.21), encoded by (yhdW and yhdY and yhdZ and yhdX) or (gltI and gltJ and gltL and gltK).
- L_Glutamate [periplasm] + H [periplasm] → L_Glutamate [cytosol] + H [cytosol]. L glutamate transport via proton symport reversible periplasm, encoded by gltP.
- L_Glutamate [periplasm] + Sodium [periplasm] → L_Glutamate [cytosol] + Sodium [cytosol]. Naglutamate symport periplasm, encoded by gltS.
- D_Glyceraldehyde [periplasm] ⇌ D_Glyceraldehyde [cytosol]. Glyceraldehyde facilitated diffusion periplasm, encoded by glpF.
- ATP [cytosol] + Glycine_betaine [periplasm] + H2O [cytosol] → ADP [cytosol] + Glycine_betaine [cytosol] + H [cytosol] + Phosphate [cytosol]. Glycine betaine transport via ABC system periplasm, encoded by (yehX and (yehW or PP_0871) and PP_0870) or (cbcV and cbcW and cbcX) or (betX and cbcV and cbcW).
- Glycine_betaine [periplasm] + H [periplasm] → Glycine_betaine [cytosol] + H [cytosol]. Glycine betaine transport via proton symport periplasm, encoded by proP.
- Glycine_betaine [periplasm] + Sodium [periplasm] → Glycine_betaine [cytosol] + Sodium [cytosol]. Betaine transport sodium symport, encoded by betT-II or betT-I or betT-III or PP_5374.
- R Glycerate [periplasm] + H [periplasm] ⇌ R Glycerate [cytosol] + H [cytosol]. D glycerate transport via proton symport reversible periplasm, encoded by gudP.
- Glycolate [periplasm] + H [periplasm] ⇌ Glycolate [cytosol] + H [cytosol]. glycolate transport via proton symport reversible periplasm, encoded by lldP.
- Glycolate [periplasm] + Sodium [periplasm] → Glycolate [cytosol] + Sodium [cytosol]. glycolate transport via sodium symport periplasm, encoded by actP-I.
- Glycerol [cytosol] ⇌ Glycerol [periplasm]. glycerol transport via channel periplasm, encoded by glpF.
- Glycine [periplasm] + H [periplasm] → Glycine [cytosol] + H [cytosol]. glycine transport in via proton symport periplasm, encoded by cycA.
- Glycine [periplasm] + Sodium [periplasm] → Glycine [cytosol] + Sodium [cytosol]. glycine transport in via sodium symport periplasm, encoded by PP_0496.
- ATP [cytosol] + Reduced_glutathione [cytosol] + H2O [cytosol] → ADP [cytosol] + Reduced_glutathione [periplasm] + H [cytosol] + Phosphate [cytosol]. glutathione export via ABC system cytoplasm to periplasm, no gene assigned.
- Guanine [periplasm] + H [periplasm] → Guanine [cytosol] + H [cytosol]. guanine transport in via proton symport periplasm, encoded by uacT or PP_4284.
- H2O [periplasm] ⇌ H2O [cytosol]. H2O transport via diffusion periplasm, encoded by aqpZ or PP_s0001.
- Hydrogen_sulfide [cytosol] → Hydrogen_sulfide [periplasm]. h2s transport periplasm, no gene assigned.
- 3 Hydroxy 4 acetylthiobutanoic acid [periplasm] ⇌ 3 Hydroxy 4 acetylthiobutanoic acid [cytosol]. S 3 Hydroxyacetylthio acid transport diffusion C40 periplasm, no gene assigned.
- Hg2 [periplasm] → Hg2 [cytosol]. mercury Hg2 transport via diffusion periplasm to cytoplasm, no gene assigned.
- H [periplasm] + Homogentisate [periplasm] → H [cytosol] + Homogentisate [cytosol]. Homogentisate transport in via proton symport periplam, no gene assigned.
- ATP [cytosol] + H2O [cytosol] + L_Histidine [periplasm] → ADP [cytosol] + H [cytosol] + L_Histidine [cytosol] + Phosphate [cytosol]. L histidine transport via ABC system periplasm (EC 3.6.3.21), encoded by yhdW and yhdY and yhdZ and yhdX.
- H [periplasm] + L_Histidine [periplasm] ⇌ H [cytosol] + L_Histidine [cytosol]. L histidine reversible transport via proton symport periplasm, encoded by aroP-I or yhhS.
- H [periplasm] + Hypoxanthine [periplasm] → H [cytosol] + Hypoxanthine [cytosol]. hypoxanthine transport in via proton symport periplasm, encoded by PP_4284.
- Isocitrate [periplasm] + Sodium [periplasm] → Isocitrate [cytosol] + Sodium [cytosol]. citrate transport via sodium symport periplasm, encoded by PP_1416 and PP_1417 and PP_1418.
- H [periplasm] + Isocitrate [periplasm] ⇌ H [cytosol] + Isocitrate [cytosol]. isocitrate transport in via proton symport, encoded by yraO or citN or PP_2703.
- ATP [cytosol] + H2O [cytosol] + L_Isoleucine [periplasm] → ADP [cytosol] + H [cytosol] + L_Isoleucine [cytosol] + Phosphate [cytosol]. L isoleucine transport via ABC system periplasm, encoded by (livF-I and livG and livM and livH and livK) or (livF-II and braF and braD and PP_4867 and braE) or (yhdW and yhdY and yhdZ and yhdX).
- H [periplasm] + L_Isoleucine [periplasm] ⇌ H [cytosol] + L_Isoleucine [cytosol]. L isoleucine reversible transport via proton symport periplasm, encoded by brnQ.
- Indole [periplasm] → Indole [cytosol]. Indole transport diffusion irreversible, no gene assigned.
- ATP [cytosol] + H2O [cytosol] + Isethionic_acid [periplasm] → ADP [cytosol] + H [cytosol] + Isethionic_acid [cytosol] + Phosphate [cytosol]. isethionate transport via ABC system periplasm, encoded by (ssuA and ssuB and ssuC) or (tauA and tauB-II and tauC).
- H [periplasm] + Lactose [cytosol] → H [cytosol] + Lactose [periplasm]. Lactose transport via proton aniport periplasm, encoded by sotB.
- ATP [cytosol] + H2O [cytosol] + L_Leucine [periplasm] → ADP [cytosol] + H [cytosol] + L_Leucine [cytosol] + Phosphate [cytosol]. L leucine transport via ABC system periplasm, encoded by (livF-I and livG and livM and livH and livK) or (yhdW and yhdY and yhdZ and yhdX) or (livF-II and braF and braD and PP_4867 and braE).
- H [periplasm] + L_Leucine [periplasm] ⇌ H [cytosol] + L_Leucine [cytosol]. L leucine reversible transport via proton symport periplasm, encoded by brnQ.
- ATP [cytosol] + H2O [cytosol] + L_Lysine [periplasm] → ADP [cytosol] + H [cytosol] + L_Lysine [cytosol] + Phosphate [cytosol]. L lysine transport via ABC system periplasm (EC 3.6.3.21), encoded by (hisP and hisM and hisQ and argT) or (PP_0280 and PP_0281 and artJ and aotP) or (PP_3593 and PP_3594 and PP_3595 and PP_3597).
- H [periplasm] + L_Lactate [periplasm] ⇌ H [cytosol] + L_Lactate [cytosol]. L lactate reversible transport via proton symport periplasm, encoded by lldP.
- 2 H [periplasm] + D_Malate [periplasm] → 2 H [cytosol] + D_Malate [cytosol]. D Malate transport via proton symport 2 H periplasm, no gene assigned.
- 2 H [periplasm] + L_Malate [periplasm] → 2 H [cytosol] + L_Malate [cytosol]. Malate transport via proton symport 2 H periplasm, encoded by dctA-I or dctA-II or dctA-III.
- 5_Methylcytosine [periplasm] + H [periplasm] → 5_Methylcytosine [cytosol] + H [cytosol]. cytosine transport in via proton symport periplasm, encoded by codB.
- H [periplasm] + Melibiose [cytosol] → H [cytosol] + Melibiose [periplasm]. melibiose transport in via antiport periplasm, encoded by sotB.
- Methanol [periplasm] ⇌ Methanol [cytosol]. Methanol reversible transport via diffusion periplasm, encoded by PP_s0001.
- ATP [cytosol] + H2O [cytosol] + D_methionine [periplasm] → ADP [cytosol] + H [cytosol] + D_methionine [cytosol] + Phosphate [cytosol]. D methionine transport via ABC system periplasm, encoded by (metI and metN and metQ) or (metP and metNB and PP_0221).

Subsystem: Transport, Inner Membrane